TCA cycle II (plants and fungi) in an organism or community that the file does not name
Subsystem of output_pathwaytools_sf301 (PaulineGHG/aucomana), a genome-scale metabolic model of an organism or community that the file does not name. It holds 7 reactions and 12 genes.

1. 2-oxoglutarate dehydrogenase complex
   2-oxoglutarate + coenzyme A + NAD+ -> succinyl-CoA + CO2 + NADH  (cytosol)
   Genes: (SF0571) or (SF0570)

2. succinyl-CoA synthetase
   succinate + coenzyme A + ATP <-> succinyl-CoA + ADP + phosphate  (cytosol)
   Genes: (SF0568) or (SF0569)

3. fumarase B, fumarate hydratase Class I
   (S)-malate <-> H2O + fumarate  (cytosol)
   Genes: (SF1635) or (SF1634) or (SF4101)

4. malate dehydrogenase
   (S)-malate + NAD+ <-> oxaloacetate + NADH + H+  (cytosol)
   Genes: (SF3276) or (SF1746)

5. citrate synthase
   acetyl-CoA + H2O + oxaloacetate -> citrate + coenzyme A + H+  (cytosol)
   Genes: SF0577

6. aconitate hydrase B
   citrate <-> cis-aconitate + H2O  (cytosol)
   Genes: (SF0115) or (SF1280)

7. cis-aconitate hydratase
   cis-aconitate + H2O <-> D-threo-isocitrate  (cytosol)
   Genes: (SF0115) or (SF1280)

Genes: SF0571, SF0570, SF0115, SF1280, SF0577, SF1635, SF1634, SF4101, SF3276, SF1746, SF0568, SF0569